One subsystem of pputida_growth_product_cost (HamedRst/GEM-engine), a genome-scale metabolic model of Pseudomonas putida KT2440: 5 reactions and 11 genes.
The model file names no subsystems; reactions are grouped by the subsystem or pathway that their identifiers have in BiGG, VMH, KEGG or MetaCyc, so a group may be only a fragment of its pathway.

- guanosine + H2O -> guanine + D-ribofuranose in the cytosol. gnnuc (EC 3.2.2.1, 3.2.2.8), encoded by Nuh.
- guanine + H2O + hydron -> ammonium + 7H-xanthine in the cytosol. guanine deaminase (EC 3.5.4.3), encoded by guaD.
- guanosine 3'-diphosphate 5'-triphosphate(7-) + H2O -> hydron + phosphate + guanosine 3',5'-bis(diphosphate)(6-) in the cytosol. guanosine-5'-triphosphate,3'-diphosphate diphosphatase (EC 3.6.1.40), encoded by ppx.
- dGDP(3-) + hydron + phosphonatoenolpyruvate -> dGTP(4-) + pyruvate in the cytosol. DGTP:pyruvate 2-O-phosphotransferase, cytosol (EC 2.7.1.40), encoded by pykA or pyk.
- GTP(4-) -> 3',5'-cyclic GMP(1-) + diphosphate(3-) in the cytosol. guanylate cyclase (EC 4.6.1.2), encoded by PP_4405 or PP_0165 or PP_3581 or PP_1494 or PP_0129 or TpbB.

Subsystem: Purine metabolism